A KEGG organism pathway
Organism: Synechococcus sp. WH 8103 (Prokaryotes > Bacteria > Cyanobacteriota > Synechococcus)
The steps and any description are KEGG's general ones. This genome's genes are matched to them by orthology.

## Reactions
L-Glutamate => L-Glutamine. ATP + L-Glutamate + Ammonia <=> ADP + Orthophosphate + L-Glutamine (R00253, EC 6.3.1.2). Catalysed by glutamine synthetase: glnA (SynWH8103_01215).
L-Glutamine => Ammonia + L-Glutamate. L-Glutamine + H2O <=> L-Glutamate + Ammonia (R00256, EC 3.5.1.2, 6.3.5.5). Catalysed by carbamoyl-phosphate synthase large subunit: carB (SynWH8103_00942); carbamoyl-phosphate synthase small subunit: carA (SynWH8103_01160); phosphoribosylformylglycinamidine synthase subunit PurQ / glutaminase: purQ (SynWH8103_00904).
L-Glutamine => Carbamoyl phosphate. 2 ATP + L-Glutamine + HCO3- + H2O <=> 2 ADP + Orthophosphate + L-Glutamate + Carbamoyl phosphate (R00575, EC 6.3.5.5). Catalysed by carbamoyl-phosphate synthase large subunit: carB; carbamoyl-phosphate synthase small subunit: carA.
L-Glutamine => D-Glucosamine 6-phosphate. L-Glutamine + D-Fructose 6-phosphate <=> L-Glutamate + D-Glucosamine 6-phosphate (R00768, EC 2.6.1.16). Catalysed by glutamine---fructose-6-phosphate transaminase (isomerizing): glmS (SynWH8103_00162).
L-Glutamine => 5-Phosphoribosylamine. 5-Phosphoribosylamine + Diphosphate + L-Glutamate <=> L-Glutamine + 5-Phospho-alpha-D-ribose 1-diphosphate + H2O (R01072, EC 2.4.2.14). Catalysed by amidophosphoribosyltransferase: purF (SynWH8103_00005).
Pyruvate => L-Alanine. L-Alanine + NAD+ + H2O <=> Pyruvate + Ammonia + NADH + H+ (R00396, EC 1.4.1.1). Catalysed by alanine dehydrogenase: ald (SynWH8103_00580).
L-Alanine => Pyruvate. L-Alanine + Glyoxylate <=> Pyruvate + Glycine (R00369, EC 2.6.1.44). Catalysed by alanine-glyoxylate transaminase / serine-glyoxylate transaminase / serine-pyruvate transaminase: SynWH8103_01218.
L-Aspartate <=> Oxaloacetate. L-Aspartate + 2-Oxoglutarate <=> Oxaloacetate + L-Glutamate (R00355, EC 2.6.1.1). Catalysed by aspartate aminotransferase: aspC (SynWH8103_01314).
L-Aspartate => Oxaloacetate. L-Aspartate + H2O + Oxygen <=> Oxaloacetate + Ammonia + Hydrogen peroxide (R00357, EC 1.4.3.16). Catalysed by L-aspartate oxidase: nadB (SynWH8103_02522).
L-Asparagine => L-Aspartate. L-Asparagine + H2O <=> L-Aspartate + Ammonia (R00485, EC 3.5.1.1). Catalysed by L-asparaginase: ansB (SynWH8103_02658), SynWH8103_00946.
N-Acetyl-L-aspartate => L-Aspartate. N-Acetyl-L-aspartate + H2O <=> Acetate + L-Aspartate (R00488, EC 3.5.1.15). Catalysed by aspartoacylase: SynWH8103_02196.
L-Aspartate <=> L-Asparagine. ATP + L-Aspartate + L-Glutamine + H2O <=> AMP + Diphosphate + L-Asparagine + L-Glutamate (R00578, EC 6.3.5.4). Catalysed by asparagine synthase (glutamine-hydrolysing): asnB (SynWH8103_02835).
L-Aspartate => N6-(1,2-Dicarboxyethyl)-AMP. GTP + IMP + L-Aspartate <=> GDP + Orthophosphate + N6-(1,2-Dicarboxyethyl)-AMP (R01135, EC 6.3.4.4). Catalysed by adenylosuccinate synthase: purA (SynWH8103_02029).
N6-(1,2-Dicarboxyethyl)-AMP => Fumarate. N6-(1,2-Dicarboxyethyl)-AMP <=> Fumarate + AMP (R01083, EC 4.3.2.2). Catalysed by adenylosuccinate lyase: purB (SynWH8103_00452).
L-Aspartate => N-Carbamoyl-L-aspartate. Carbamoyl phosphate + L-Aspartate <=> Orthophosphate + N-Carbamoyl-L-aspartate (R01397, EC 2.1.3.2). Catalysed by aspartate carbamoyltransferase catalytic subunit: pyrB (SynWH8103_00322), pyrB (SynWH8103_02836).
L-Aspartate => N-(L-Arginino)succinate. ATP + L-Citrulline + L-Aspartate <=> AMP + Diphosphate + N-(L-Arginino)succinate (R01954, EC 6.3.4.5). Catalysed by argininosuccinate synthase: argG (SynWH8103_02901).
N-(L-Arginino)succinate => Fumarate. N-(L-Arginino)succinate <=> Fumarate + L-Arginine (R01086, EC 4.3.2.1). Catalysed by argininosuccinate lyase: argH (SynWH8103_00013).

This pathway is Alanine, aspartate and glutamate metabolism - Synechococcus sp. WH 8103.
KEGG pathway synw00250
Class: Metabolism > Amino acid metabolism
